GCA_000010425.1 (dienerlab/2026_strain_course): L-tyrosine biosynthesis I
Organism: an organism or community that the file does not name
12 reactions and 2 genes.

- L-Tyrosine + 4-methylthio 2-oxobutyrate <=> L-Methionine + p-hydroxyphenylpyruvate in the cytosol. methionine aminotransferase (EC 2.6.1.1, 2.6.1.57, 2.6.1.5, 2.6.1.27), encoded by AP009256_1_205 or AP009256_1_254.
- L-Glutamate + 4-methylthio 2-oxobutyrate <=> 2-Oxoglutarate + L-Methionine in the cytosol. 2-keto-4-methylthiobutyrate transamination (EC 2.6.1.1, 2.6.1.57, 2.6.1.27), encoded by AP009256_1_205 or AP009256_1_254.
- 2-Oxoglutarate + L-Aspartate <=> L-Glutamate + Oxaloacetate in the cytosol. L-Aspartate:2-oxoglutarate aminotransferase (EC 2.6.1.1, 2.6.1.57, 2.6.1.27), encoded by AP009256_1_205 or AP009256_1_254.
- 2-Oxoglutarate + L-Tryptophan <=> L-Glutamate + Indolepyruvate in the cytosol. L-Tryptophan:2-oxoglutarate aminotransferase (EC 2.6.1.1, 2.6.1.57, 2.6.1.27), encoded by AP009256_1_205 or AP009256_1_254.
- 2-Oxoglutarate + L-Phenylalanine <=> L-Glutamate + Phenylpyruvate in the cytosol. L-Phenylalanine:2-oxoglutarate aminotransferase (EC 2.6.1.1, 2.6.1.57, 2.6.1.27), encoded by AP009256_1_205 or AP009256_1_254.
- 2-Oxoglutarate + L-Tyrosine <=> L-Glutamate + p-hydroxyphenylpyruvate in the cytosol. L-Tyrosine:2-oxoglutarate aminotransferase (EC 2.6.1.1, 2.6.1.57, 2.6.1.27), encoded by AP009256_1_205 or AP009256_1_254.
- 2-Oxoglutarate + L-Cysteine <=> L-Glutamate + Mercaptopyruvate in the cytosol. L-Cysteine:2-oxoglutarate aminotransferase (EC 2.6.1.1, 2.6.1.57, 2.6.1.27), encoded by AP009256_1_205 or AP009256_1_254.
- 2-Oxoglutarate + L-Cysteate <=> L-Glutamate + 3-Sulfopyruvate in the cytosol. L-Cysteate:2-oxoglutarate aminotransferase (EC 2.6.1.1, 2.6.1.57, 2.6.1.27), encoded by AP009256_1_205 or AP009256_1_254.
- 2-Oxoglutarate + 3-Sulfinoalanine <=> L-Glutamate + 3-Sulfinopyruvate in the cytosol. 3-Sulfino-L-alanine:2-oxoglutarate aminotransferase (EC 2.6.1.1, 2.6.1.57, 2.6.1.27), encoded by AP009256_1_205 or AP009256_1_254.
- 2-Oxoglutarate + 5-Hydroxy-L-tryptophan <=> L-Glutamate + 5-Hydroxyindolepyruvate in the cytosol. 5-Hydroxy-L-tryptophan:2-oxoglutarate aminotransferase (EC 2.6.1.1, 2.6.1.57, 2.6.1.27), encoded by AP009256_1_205 or AP009256_1_254.
- 2-Oxoglutarate + (2S,4R)-2-amino-4-hydroxypentanedioate <=> L-Glutamate + (2R)-2-hydroxy-4-oxopentanedioate in the cytosol. L-erythro-4-Hydroxyglutamate:2-oxoglutarate aminotransferase (EC 2.6.1.1, 2.6.1.57, 2.6.1.27), encoded by AP009256_1_205 or AP009256_1_254.
- Oxaloacetate + Pretyrosine <=> L-Aspartate + Prephenate in the cytosol. L-arogenate:2-oxoglutarate aminotransferase (EC 2.6.1.1, 2.6.1.57, 2.6.1.27), encoded by AP009256_1_205 or AP009256_1_254.